# One carbon pool by folate - Chlamydia psittaci VS225
KEGG pathway cpsv00670
Organism: Chlamydia psittaci VS225 (Prokaryotes > Bacteria > Chlamydiota > Chlamydia)
Projected from a reference pathway through KEGG orthologs, so not all of it need apply to this organism.
Class: Metabolism > Metabolism of cofactors and vitamins

## C1-unit interconversion, prokaryotes (module M00140, partly present)
Step 1: Tetrahydrofolate <=> 5,10-Methylenetetrahydrofolate. 5,10-Methylenetetrahydrofolate + Glycine + H2O <=> Tetrahydrofolate + L-Serine (R00945, EC 2.1.2.1). Catalysed by glycine hydroxymethyltransferase: glyA (B600_0265).
Step 2: 5,10-Methylenetetrahydrofolate <=> 5,10-Methenyltetrahydrofolate. 5,10-Methylenetetrahydrofolate + NADP+ <=> 5,10-Methenyltetrahydrofolate + NADPH (R01220, EC 1.5.1.5). Catalysed by methylenetetrahydrofolate dehydrogenase (NADP+) / methenyltetrahydrofolate cyclohydrolase: B600_0523.
Step 3: 5,10-Methenyltetrahydrofolate <=> 10-Formyltetrahydrofolate. 5,10-Methenyltetrahydrofolate + H2O <=> 10-Formyltetrahydrofolate + H+ (R01655, EC 3.5.4.9). Catalysed by methylenetetrahydrofolate dehydrogenase (NADP+) / methenyltetrahydrofolate cyclohydrolase: B600_0523.
Step 4: 10-Formyltetrahydrofolate <=> Tetrahydrofolate. Reaction R00943. No gene is listed for this step.

## Further reactions
  Dihydrofolate <=> Tetrahydrofolate. Tetrahydrofolate + NAD+ <=> Dihydrofolate + NADH + H+ (R00936, EC 1.5.1.3). Catalysed by dihydrofolate reductase: B600_1140.
  Dihydrofolate <=> Tetrahydrofolate. Tetrahydrofolate + NADP+ <=> Dihydrofolate + NADPH + H+ (R00939, EC 1.5.1.3). Catalysed by dihydrofolate reductase: B600_1140.
  Folinic acid => 5,10-Methenyltetrahydrofolate. ATP + Folinic acid + H+ <=> ADP + Orthophosphate + 5,10-Methenyltetrahydrofolate (R02301, EC 6.3.3.2). Catalysed by 5-formyltetrahydrofolate cyclo-ligase: B600_1136.
  10-Formyltetrahydrofolate => Tetrahydrofolate. L-Methionyl-tRNA + 10-Formyltetrahydrofolate <=> Tetrahydrofolate + N-Formylmethionyl-tRNA (R03940, EC 2.1.2.9). Catalysed by methionyl-tRNA formyltransferase: fmt (B600_0111).
  Folate => Tetrahydrofolate. Tetrahydrofolate + 2 NAD+ <=> Folate + 2 NADH + 2 H+ (R00937, EC 1.5.1.3). Catalysed by dihydrofolate reductase: B600_1140.
  Folate => Tetrahydrofolate. Tetrahydrofolate + 2 NADP+ <=> Folate + 2 NADPH + 2 H+ (R00940, EC 1.5.1.3). Catalysed by dihydrofolate reductase: B600_1140.
  Folate <=> Dihydrofolate. Dihydrofolate + NAD+ <=> Folate + NADH + H+ (R02235, EC 1.5.1.3). Catalysed by dihydrofolate reductase: B600_1140.
  Folate <=> Dihydrofolate. Dihydrofolate + NADP+ <=> Folate + NADPH + H+ (R02236, EC 1.5.1.3). Catalysed by dihydrofolate reductase: B600_1140.
